Thiamine metabolism in an organism or community that the file does not name
Subsystem of 2015_06_04_meoh_model (marichards/methanococcus), a genome-scale metabolic model of an organism or community that the file does not name. It holds 6 reactions and 4 genes.
The model file names no subsystems; reactions are grouped by the subsystem or pathway that their identifiers have in BiGG, VMH, KEGG or MetaCyc, so a group may be only a fragment of its pathway.

1. ATP:4-amino-5-hydroxymethyl-2-methylpyrimidine 5-phosphotransferase, EC 2.7.1.49
   ATP + Toxopyrimidine ⇌ ADP + 4-Amino-5-phosphomethyl-2-methylpyrimidine  (cytosol)
   Genes: mmp1639

2. ATP:4-amino-2-methyl-5-phosphomethylpyrimidine phosphotransferase, EC 2.7.4.7
   ATP + 4-Amino-5-phosphomethyl-2-methylpyrimidine ⇌ ADP + 4-Amino-2-methyl-5-diphosphomethylpyrimidine  (cytosol)
   Genes: mmp1639

3. 2-Methyl-4-amino-5-hydroxymethylpyrimidine-diphosphate:4-methyl-5-, EC 2.5.1.3
   H + 4-Amino-2-methyl-5-diphosphomethylpyrimidine + 4-Methyl-5-2-phosphoethyl-thiazole ⇌ PPi + Thiamine_phosphate  (cytosol)
   Genes: mmp1139

4. ATP:thiamin-phosphate phosphotransferase, EC 2.7.4.16
   ATP + Thiamine_phosphate ⇌ ADP + TPP  (cytosol)
   Genes: mmp1124

5. ATP:4-methyl-5-(2-hydroxyethyl)-thiazole 2-phosphotransferase, EC 2.7.1.50
   ATP + 4-Methyl-5-2-hydroxyethyl-thiazole ⇌ ADP + 4-Methyl-5-2-phosphoethyl-thiazole  (cytosol)
   Genes: mmp1138

6. ATP:thiamine phosphotransferase, EC 2.7.1.89
   ATP + Thiamin → ADP + Thiamine_phosphate  (cytosol)